AGORA2 Escherichia coli KTE214: Vitamin A metabolism
Organism: Escherichia coli KTE214
4 reactions and 14 genes.

1. Retinol Dehydrogenase (All-Trans), EC 1.1.1.1, 1.1.1.105
   NAD+ + All-trans-Retinol <=> H+ + NADH + All-trans-Retinal  (cytosol)
   Genes: WP_000737369.1 or A173_RS13320 or A173_RS16660 or A173_RS20850 or WP_000234746.1 or A173_RS23230 or A173_RS00940 or WP_001528388.1 or A173_RS18070 or A173_RS11935
   Rhea 21287; KEGG R02124; MetaNetX MNXR103439

2. Retinol Isomerase (11-Cis), EC 5.2.1.7
   All-trans-Retinol <=> 11-cis-retinol  (cytosol)
   Genes: WP_001216325.1
   MetaNetX MNXR104002

3. Long-Chain-Alcohol O-Fatty-Acyltransferase, EC 2.3.1.75, 2.3.1.76, 2.3.1.135
   Palmitoyl-CoA (n-C16:0CoA) + 11-cis-retinol <=> 11-Cis-Retinyl-Palmitate + CoA  (cytosol)
   Genes: WP_000086709.1 or A173_RS07490 or WP_000584522.1
   KEGG R08381

4. Acyl-CoA:retinol O-acyltransferase
   Acyl coenzyme A + All-trans-Retinol <=> Retinyl Ester + CoA + H+  (cytosol)
   Genes: A173_RS07490 or WP_000584522.1 or WP_000086709.1

Genes: WP_000086709.1, A173_RS07490, WP_000584522.1, WP_000737369.1, A173_RS13320, A173_RS16660, A173_RS20850, WP_000234746.1, A173_RS23230, A173_RS00940, WP_001528388.1, A173_RS18070, A173_RS11935, WP_001216325.1